Valine, leucine and isoleucine biosynthesis - Rickettsia typhi TH1527
KEGG pathway rtt00290
Organism: Rickettsia typhi TH1527 (Prokaryotes > Bacteria > Alphaproteobacteria > Rickettsia)
The steps and any description are KEGG's general ones. This genome's genes are matched to them by orthology.
Class: Metabolism > Amino acid metabolism

## Reactions
3-Methyl-2-oxobutanoic acid => L-Valine. L-Valine + 2-Oxoglutarate <=> 3-Methyl-2-oxobutanoic acid + L-Glutamate (R01214, EC 2.6.1.42). Catalysed by branched-chain amino acid aminotransferase: RTTH1527_02040.
(S)-3-Methyl-2-oxopentanoic acid => L-Isoleucine. L-Isoleucine + 2-Oxoglutarate <=> (S)-3-Methyl-2-oxopentanoic acid + L-Glutamate (R02199, EC 2.6.1.42). Catalysed by branched-chain amino acid aminotransferase: RTTH1527_02040.
L-Leucine <=> 4-Methyl-2-oxopentanoate. L-Leucine + 2-Oxoglutarate <=> 4-Methyl-2-oxopentanoate + L-Glutamate (R01090, EC 2.6.1.42). Catalysed by branched-chain amino acid aminotransferase: RTTH1527_02040.
